One subsystem of The Consensus Genome-Scale Metabolic Model of Yeast (hongzhonglu/digital_cell_course), a genome-scale metabolic model of Saccharomyces cerevisiae S288C: 32 reactions and 4 genes.

reaction | equation | compartment | EC | gene rule | PMID
ergosterol transport | ergosterol [cell envelope] <=> ergosterol [cytoplasm] | several | - | PDR11 or AUS1 | 17434796
fecosterol transport | fecosterol [cell envelope] <=> fecosterol [cytoplasm] | several | - | PDR11 or AUS1 | 17434796
(1->3)-beta-D-glucan transport | (1->3)-beta-D-glucan [cell envelope] <=> (1->3)-beta-D-glucan [cytoplasm] | several | - | - | -
choline transport | choline [cell envelope] <=> choline [cytoplasm] | several | - | HNM1 or PNS1 | -
zymosterol transport | zymosterol [cell envelope] <=> zymosterol [cytoplasm] | several | - | PDR11 or AUS1 | -
ATP transport, cytoplasm-cell envelope | ATP [cytoplasm] <=> ATP [cell envelope] | several | - | - | -
ADP transport, cytoplasm-cell envelope | ADP [cytoplasm] <=> ADP [cell envelope] | several | - | - | -
H+ transport, cytoplasm-cell envelope | H+ [cytoplasm] <=> H+ [cell envelope] | several | - | - | -
palmitate transport, cell envelope-cytoplasm | palmitate [cell envelope] <=> palmitate [cytoplasm] | several | - | - | -
palmitoleate transport, cell envelope-cytoplasm | palmitoleate [cell envelope] <=> palmitoleate [cytoplasm] | several | - | - | -
stearate transport, cell envelope-cytoplasm | stearate [cell envelope] <=> stearate [cytoplasm] | several | - | - | -
oleate transport, cell envelope-cytoplasm | oleate [cell envelope] <=> oleate [cytoplasm] | several | - | - | -
icosanoyl-CoA transport, cell envelope-cytoplasm | icosanoyl-CoA [cell envelope] <=> icosanoyl-CoA [cytoplasm] | several | - | - | -
docosanoyl-CoA transport, cell envelope-cytoplasm | docosanoyl-CoA [cell envelope] <=> docosanoyl-CoA [cytoplasm] | several | - | - | -
tetracosanoyl-CoA transport, cell envelope-cytoplasm | tetracosanoyl-CoA [cell envelope] <=> tetracosanoyl-CoA [cytoplasm] | several | - | - | -
hexacosanoyl-CoA transport, cell envelope-cytoplasm | hexacosanoyl-CoA [cell envelope] <=> hexacosanoyl-CoA [cytoplasm] | several | - | - | -
1-phosphatidyl-1D-myo-inositol 4,5-bisphosphate (1-16:0, 2-16:1) transport, cell envelope-cytoplasm | 1-phosphatidyl-1D-myo-inositol 4,5-bisphosphate (1-16:0, 2-16:1) [cell envelope] <=> 1-phosphatidyl-1D-myo-inositol 4,5-bisphosphate (1-16:0, 2-16:1) [cytoplasm] | several | - | - | -
1-phosphatidyl-1D-myo-inositol 4,5-bisphosphate (1-16:1, 2-16:1) transport, cell envelope-cytoplasm | 1-phosphatidyl-1D-myo-inositol 4,5-bisphosphate (1-16:1, 2-16:1) [cell envelope] <=> 1-phosphatidyl-1D-myo-inositol 4,5-bisphosphate (1-16:1, 2-16:1) [cytoplasm] | several | - | - | -
1-phosphatidyl-1D-myo-inositol 4,5-bisphosphate (1-18:0, 2-16:1) transport, cell envelope-cytoplasm | 1-phosphatidyl-1D-myo-inositol 4,5-bisphosphate (1-18:0, 2-16:1) [cell envelope] <=> 1-phosphatidyl-1D-myo-inositol 4,5-bisphosphate (1-18:0, 2-16:1) [cytoplasm] | several | - | - | -
1-phosphatidyl-1D-myo-inositol 4,5-bisphosphate (1-18:1, 2-16:1) transport, cell envelope-cytoplasm | 1-phosphatidyl-1D-myo-inositol 4,5-bisphosphate (1-18:1, 2-16:1) [cell envelope] <=> 1-phosphatidyl-1D-myo-inositol 4,5-bisphosphate (1-18:1, 2-16:1) [cytoplasm] | several | - | - | -
1-phosphatidyl-1D-myo-inositol 4,5-bisphosphate (1-16:0, 2-18:1) transport, cell envelope-cytoplasm | 1-phosphatidyl-1D-myo-inositol 4,5-bisphosphate (1-16:0, 2-18:1) [cell envelope] <=> 1-phosphatidyl-1D-myo-inositol 4,5-bisphosphate (1-16:0, 2-18:1) [cytoplasm] | several | - | - | -
1-phosphatidyl-1D-myo-inositol 4,5-bisphosphate (1-16:1, 2-18:1) transport, cell envelope-cytoplasm | 1-phosphatidyl-1D-myo-inositol 4,5-bisphosphate (1-16:1, 2-18:1) [cell envelope] <=> 1-phosphatidyl-1D-myo-inositol 4,5-bisphosphate (1-16:1, 2-18:1) [cytoplasm] | several | - | - | -
1-phosphatidyl-1D-myo-inositol 4,5-bisphosphate (1-18:0, 2-18:1) transport, cell envelope-cytoplasm | 1-phosphatidyl-1D-myo-inositol 4,5-bisphosphate (1-18:0, 2-18:1) [cell envelope] <=> 1-phosphatidyl-1D-myo-inositol 4,5-bisphosphate (1-18:0, 2-18:1) [cytoplasm] | several | - | - | -
1-phosphatidyl-1D-myo-inositol 4,5-bisphosphate (1-18:1, 2-18:1) transport, cell envelope-cytoplasm | 1-phosphatidyl-1D-myo-inositol 4,5-bisphosphate (1-18:1, 2-18:1) [cell envelope] <=> 1-phosphatidyl-1D-myo-inositol 4,5-bisphosphate (1-18:1, 2-18:1) [cytoplasm] | several | - | - | -
1-phosphatidyl-1D-myo-inositol 4-phosphate (1-16:0, 2-16:1) transport, cell envelope-cytoplasm | 1-phosphatidyl-1D-myo-inositol 4-phosphate (1-16:0, 2-16:1) [cell envelope] <=> 1-phosphatidyl-1D-myo-inositol 4-phosphate (1-16:0, 2-16:1) [cytoplasm] | several | - | - | -
1-phosphatidyl-1D-myo-inositol 4-phosphate (1-16:1, 2-16:1) transport, cell envelope-cytoplasm | 1-phosphatidyl-1D-myo-inositol 4-phosphate (1-16:1, 2-16:1) [cell envelope] <=> 1-phosphatidyl-1D-myo-inositol 4-phosphate (1-16:1, 2-16:1) [cytoplasm] | several | - | - | -
1-phosphatidyl-1D-myo-inositol 4-phosphate (1-18:0, 2-16:1) transport, cell envelope-cytoplasm | 1-phosphatidyl-1D-myo-inositol 4-phosphate (1-18:0, 2-16:1) [cell envelope] <=> 1-phosphatidyl-1D-myo-inositol 4-phosphate (1-18:0, 2-16:1) [cytoplasm] | several | - | - | -
1-phosphatidyl-1D-myo-inositol 4-phosphate (1-18:1, 2-16:1) transport, cell envelope-cytoplasm | 1-phosphatidyl-1D-myo-inositol 4-phosphate (1-18:1, 2-16:1) [cell envelope] <=> 1-phosphatidyl-1D-myo-inositol 4-phosphate (1-18:1, 2-16:1) [cytoplasm] | several | - | - | -
1-phosphatidyl-1D-myo-inositol 4-phosphate (1-16:0, 2-18:1) transport, cell envelope-cytoplasm | 1-phosphatidyl-1D-myo-inositol 4-phosphate (1-16:0, 2-18:1) [cell envelope] <=> 1-phosphatidyl-1D-myo-inositol 4-phosphate (1-16:0, 2-18:1) [cytoplasm] | several | - | - | -
1-phosphatidyl-1D-myo-inositol 4-phosphate (1-16:1, 2-18:1) transport, cell envelope-cytoplasm | 1-phosphatidyl-1D-myo-inositol 4-phosphate (1-16:1, 2-18:1) [cell envelope] <=> 1-phosphatidyl-1D-myo-inositol 4-phosphate (1-16:1, 2-18:1) [cytoplasm] | several | - | - | -
1-phosphatidyl-1D-myo-inositol 4-phosphate (1-18:0, 2-18:1) transport, cell envelope-cytoplasm | 1-phosphatidyl-1D-myo-inositol 4-phosphate (1-18:0, 2-18:1) [cell envelope] <=> 1-phosphatidyl-1D-myo-inositol 4-phosphate (1-18:0, 2-18:1) [cytoplasm] | several | - | - | -
1-phosphatidyl-1D-myo-inositol 4-phosphate (1-18:1, 2-18:1) transport, cell envelope-cytoplasm | 1-phosphatidyl-1D-myo-inositol 4-phosphate (1-18:1, 2-18:1) [cell envelope] <=> 1-phosphatidyl-1D-myo-inositol 4-phosphate (1-18:1, 2-18:1) [cytoplasm] | several | - | - | -

Subsystem: Transport [c, ce]